EMBL GEMs Clostridium ihumii AP5: genome-scale metabolic model of Clostridium ihumii AP5
Built automatically with CarveMe from the RefSeq genome (Machado et al. 2018, PMID 30192979).

The model has 1182 reactions, 895 metabolites and 580 genes. Metabolites by compartment: cytosol 635, periplasm 133, extracellular space 127.
The model file names no subsystems; reactions are grouped by the subsystem or pathway that their identifiers have in BiGG, VMH, KEGG or MetaCyc, so a group may be only a fragment of its pathway.

Subsystems (reactions, genes):
- Exchange and demand reactions: 129, 0
- Nucleotide Salvage Pathway: 95, 61
- Cell Envelope Biosynthesis: 93, 42
- Cofactor and Prosthetic Group Biosynthesis: 88, 85
- Glycerophospholipid metabolism: 87, 12
- Transport, Inner Membrane: 82, 20
- Transport, Outer Membrane Porin: 52, 1
- Alternate Carbon Metabolism: 50, 51
- Transport: 48, 63
- Membrane Lipid Metabolism: 38, 17
- Transport, extracellular: 37, 18
- Inorganic Ion Transport and Metabolism: 25, 11
- Arginine and proline metabolism: 24, 14
- Purine and Pyrimidine Biosynthesis: 20, 21
- Glycolysis / Gluconeogenesis: 15, 25
- Tyrosine, Tryptophan, and Phenylalanine Metabolism: 14, 16
- Transport, Outer Membrane: 13, 1
- Methionine Metabolism: 13, 8
- Reactions with no subsystem: 12, 9
- Cysteine Metabolism: 11, 13
- Threonine and Lysine Metabolism: 11, 12
- Pyruvate metabolism: 10, 20
- Amino acids and related molecules: 9, 5
- Glycine and Serine Metabolism: 9, 12
- Membrane Metabolism: 9, 0
- Folate Metabolism: 9, 11
- Murein Recycling: 8, 7
- Valine, leucine, and isoleucine metabolism: 7, 3
- Alanine and Aspartate Metabolism: 7, 10
- Pentose phosphate pathway: 7, 8
- 4 hydroxyphenylacetate catabolism: 6, 2
- Aromatic Compound degradation: 6, 2
- Oxidative Phosphorylation: 6, 8
- Central Metabolism: 6, 9
- Pyrimidine metabolism: 5, 5
- Sulfur metabolism: 5, 2
- Energy Metabolism: 5, 6
- Anaplerotic Reactions: 5, 4
- NAD Metabolism: 5, 5
- Butanoate metabolism: 4, 6
- Lipids: 4, 1
- Nucleotide Metabolism: 4, 4
- Nitrogen metabolism: 4, 2
- Fatty Acid Metabolism: 4, 0
- Glutamate metabolism: 4, 4
- Histidine metabolism: 4, 5
- Amino Acid Metabolism: 4, 3
- Riboflavin metabolism: 3, 3
- Vitamins and Cofactor Biosynthesis: 3, 3
- Glycerolipid metabolism: 3, 3
- Citric Acid Cycle: 3, 6
- Methylglyoxal Metabolism: 3, 4
- Murein Biosynthesis: 3, 3
- Tyrosine metabolism: 2, 1
- Fatty Acid Degradation: 2, 1
- Tryptophan metabolism: 2, 3
- Purine metabolism: 2, 2
- Folate biosynthesis: 2, 2
- Fructose and mannose metabolism: 2, 1
- Galactose metabolism: 2, 0
- Glyoxylate Metabolism: 2, 1
- Biomass and maintenance functions: 2, 4
- TCA cycle: 2, 3
- Gluconeogenesis: 2, 0
- Glycine, serine, alanine, and threonine metabolism: 2, 1
- Aromatic Compounds Degradation, B Ketoadipate pathway: 1, 0
- Benzoate degradation: 1, 1
- Vitamins & Cofactor Biosynthesis: 1, 1
- Nucleotides and nucleic acids: 1, 1
- IMP Biosynthesis: 1, 1
- 1 2 Propanediol Catabolism: 1, 1
- Urea cycle/amino group metabolism: 1, 1
- Other Amino Acid Metabolism: 1, 1
- Fatty acid synthesis: 1, 0
- Phosphate and sulfur: 1, 0
- Membrane bioenergetics: 1, 1
- Glycine, serine and threonine metabolism: 1, 4
- One carbon pool by folate: 1, 1
- Glyoxylate and dicarboxylate metabolism: 1, 1
- Calvin cycle/Pentose phosphate pathway: 1, 0
- Glutathione metabolism: 1, 1
- Nitrite metabolism: 1, 2
- Photosynthesis: 1, 1
- Nicotinate and nicotinamide metabolism: 1, 1
- Nitrate Reduction Pathway: 1, 0
- Propanoate metabolism: 1, 2
- Redox Metabolism: 1, 1
- Glycogen and sucrose metabolism: 1, 1
- Alanine, aspartate and glutamate metabolism: 1, 1
- Cofactor and Prosthetic Group Metabolism: 1, 4
- Thiamine metabolism: 1, 0
- Aminosugar metabolism: 1, 2

Biomass reaction Biomass reaction: 0.000215957 10-Formyltetrahydrofolate + 0.497466 L-Alanine + 0.000215957 S-Adenosyl-L-methionine + 0.286451 L-Arginine + 0.233442 L-Asparagine + 0.233442 L-Aspartate + 52.4155 ATP + 0.00504062 Calcium + 0.00504062 Chloride + 0.000557809 Coenzyme A + 9.68419e-05 Co2+ + 0.129292 CTP + 0.000686609 Cu2+ + 0.0886878 L-Cysteine + 0.0253397 DATP + 0.0261638 DCTP + 0.0261638 DGTP + 0.0253397 DTTP + 0.000215957 Flavin adenine dinucleotide oxidized + 0.00650293 Fe2+ + 0.00756142 Fe3+ + 0.254849 L-Glutamine + 0.254849 L-Glutamate + 0.59329 Glycine + 0.208303 GTP + 47.0666 H2O + 0.0917461 L-Histidine + 0.281354 L-Isoleucine + 0.189029 Potassium + 0.436303 L-Leucine + 0.332324 L-Lysine + 0.148832 L-Methionine + 0.00840103 Magnesium + 0.000215957 5,10-Methylenetetrahydrofolate + 0.000669178 Mn2+ + 9.68419e-05 Menaquinol 8 + 0.00177318 Nicotinamide adenine dinucleotide + 0.000432883 Nicotinamide adenine dinucleotide phosphate + 0.179414 L-Phenylalanine + 0.214074 L-Proline + 0.000215957 Pyridoxal 5'-phosphate + 0.000215957 Riboflavin + 0.208977 L-Serine + 0.004201 Sulfate + 0.000215957 5,6,7,8-Tetrahydrofolate + 0.000215957 Thiamine diphosphate + 0.245675 L-Threonine + 0.0550478 L-Tryptophan + 0.133541 L-Tyrosine + 0.0968419 Undecaprenyl-diphospho-N-acetylmuramoyl-(N-acetylglucosamine)-L-ala-D-glu-meso-2,6-diaminopimeloyl-D-ala-D-ala + 0.139553 UTP + 0.409798 L-Valine + 0.000330231 Zinc => 52.2462 ADP + 52.2462 H+ + 52.242 Phosphate + 0.749462 Diphosphate